GCA_040096145.1 (dienerlab/2026_strain_course): fructan biosynthesis
Organism: an organism or community that the file does not name
3 reactions and 1 gene.

1. sucrose:sucrose 1'-beta-D-fructosyltransferase (rxn00012_c0), EC 2.4.1.99
   2 Sucrose <=> D-Glucose + 1F-beta-D-Fructosylsucrose  (cytosol)
   Genes: JBBMFH010000011_1_114

2. sucrose:sucrose 1'-beta-D-fructosyltransferase (rxn15003_c0), EC 2.4.1.99
   2 Sucrose <=> 1F-beta-D-Fructosylsucrose + beta-D-Glucose  (cytosol)
   Genes: JBBMFH010000011_1_114

3. sucrose:sucrose 1'-beta-D-fructosyltransferase (rxn15004_c0), EC 2.4.1.99
   2 Sucrose <=> 1F-beta-D-Fructosylsucrose + ALPHA-D-GLUCOSE  (cytosol)
   Genes: JBBMFH010000011_1_114